Reactions with no subsystem in Rhodospirillum rubrum ATCC 11170 (part 1 of 2)
Subsystem of KBase model GCF_000013085.1, a genome-scale metabolic model of Rhodospirillum rubrum ATCC 11170. It holds 224 reactions and 198 genes.

reaction | equation | compartment | EC | gene rule | PMID
rxn10298_c0: palmitoyl-lipoteichoic acid synthesis (n=24), linked, glucose substituted | 24 UDP-glucose + Palmitoyllipoteichoic acid (n=24), linked, unsubstituted <-> 24 UDP + Palmitoyllipoteichoic acid (n=24), linked, glucose substituted | cytosol | 2.4.1.52 | Rru_A3091 | -
rxn05250_c0: FACOAL160(ISO) | ATP + CoA + fa6 -> PPi + AMP + fa6coa | cytosol | 6.2.1.3 | Rru_A2517 and Rru_A3134 and Rru_A3509 and Rru_A1312 and Rru_A2191 | -
rxn10219_c0: isohexadecanoyl-1-acylglycerol-3-phosphate O-acyltransferase | fa6coa + 1-isohexadecanoyl-sn-glycerol 3-phosphate -> CoA + H+ + 1,2-diisohexadecanoyl-sn-glycerol 3-phosphate | cytosol | 2.3.1.51 | Rru_A3257 and Rru_A3769 | -
rxn10225_c0: isohexadecanoyl-phosphatidate cytidylyltransferase | CTP + 1,2-diisohexadecanoyl-sn-glycerol 3-phosphate <-> PPi + H+ + CDP-1,2-diisohexadecanoylglycerol | cytosol | 2.7.7.41 | Rru_A1591 | -
rxn10231_c0: isohexadecanoyl-CDPdiacylglycerol-serine O-phosphatidyltransferase | L-Serine + CDP-1,2-diisohexadecanoylglycerol -> CMP + 2 H+ + Diisohexadecanoylphosphatidylserine | cytosol | 2.7.8.8 | Rru_A3584 | -
rxn10237_c0: isohexadecanoyl-phosphatidylserine decarboxylase | 2 H+ + Diisohexadecanoylphosphatidylserine <-> CO2 + Diisohexadecanoylphosphatidylethanolamine | cytosol | 4.1.1.65 | Rru_A3585 | -
rxn10264_c0: isohexadecanoyl-CDPdiacylglycerol:sn-glycerol-3-phosphate 3-phosphatidyltransferase | Glycerol-3-phosphate + CDP-1,2-diisohexadecanoylglycerol <-> CMP + Diisohexadecanoylphosphatidylglycerophosphate | cytosol | 2.7.8.5 | Rru_A2221 and Rru_A2165 | -
rxn10270_c0: isohexadecanoyl-Phosphatidylglycerophosphate phosphohydrolase | H2O + Diisohexadecanoylphosphatidylglycerophosphate -> Phosphate + H+ + Diisohexadecanoylphosphatidylglycerol | cytosol | 3.1.3.27 | Rru_A1869 | -
rxn10210_c0: isohexadecanoyl-glycerol-3-phosphate O-acyltransferase | Glycerol-3-phosphate + fa6coa -> CoA + 1-isohexadecanoyl-sn-glycerol 3-phosphate | cytosol | 2.3.1.15 | Rru_A3192 and Rru_A1666 | -
rxn05456_c0: 14-methyl-pentadecanoyl-ACP:[acyl-carrier-protein] transferase | CoA + 2 H+ + 14-methyl-pentadecanoyl-ACP <-> fa6coa + ACP | cytosol | 2.3.1.0 | Rru_A3492 and Rru_A2120 and Rru_A0415 | -
rxn05457_c0: [Acyl-carrier-protein] acetyltransferase | CoA + Myristoyl-ACP <-> Myristoyl-CoA + ACP | cytosol | - | Rru_A3492 and Rru_A2120 and Rru_A0415 | -
rxn10203_c0: myristoyl-glycerol-3-phosphate O-acyltransferase | Glycerol-3-phosphate + Myristoyl-CoA -> CoA + 1-tetradecanoyl-sn-glycerol 3-phosphate | cytosol | 2.3.1.15 | Rru_A3192 and Rru_A1666 | -
rxn10212_c0: myristoyl-1-acylglycerol-3-phosphate O-acyltransferase | H+ + Myristoyl-CoA + 1-tetradecanoyl-sn-glycerol 3-phosphate -> CoA + 1,2-ditetradecanoyl-sn-glycerol 3-phosphate | cytosol | 2.3.1.51 | Rru_A3257 and Rru_A3769 | -
rxn05459_c0: stearyl-ACP:[acyl-carrier-protein] transferase | CoA + H+ + Octodecanoyl-ACP <-> strcoa + ACP | cytosol | 2.3.1.3 | Rru_A2120 and Rru_A3492 and Rru_A0415 | -
rxn10213_c0: stearoyl-1-acylglycerol-3-phosphate O-acyltransferase | H+ + strcoa + 1-octadecanoyl-sn-glycerol 3-phosphate -> CoA + 1,2-dioctadecanoyl-sn-glycerol 3-phosphate | cytosol | 2.3.1.51 | Rru_A3257 and Rru_A3769 | -
rxn05453_c0: 13-methyl-tetra-decanoyl-ACP:[acyl-carrier-protein] transferase | CoA + 2 H+ + 13-methyl-tetra-decanoyl-ACP <-> fa3coa + ACP | cytosol | 2.3.1.0 | Rru_A3492 and Rru_A2120 and Rru_A0415 | -
rxn10208_c0: isopentadecanoyl-glycerol-3-phosphate O-acyltransferase | Glycerol-3-phosphate + fa3coa -> CoA + 1-isopentadecanoyl-sn-glycerol 3-phosphate | cytosol | 2.3.1.15 | Rru_A3192 and Rru_A1666 | -
rxn10217_c0: isopentadecanoyl-1-acylglycerol-3-phosphate O-acyltransferase | fa3coa + 1-isopentadecanoyl-sn-glycerol 3-phosphate -> CoA + H+ + 1,2-diisopentadecanoyl-sn-glycerol 3-phosphate | cytosol | 2.3.1.51 | Rru_A3257 and Rru_A3769 | -
rxn10223_c0: isopentadecanoyl-phosphatidate cytidylyltransferase | CTP + 1,2-diisopentadecanoyl-sn-glycerol 3-phosphate <-> PPi + H+ + CDP-1,2-diisopentadecanoylglycerol | cytosol | 2.7.7.41 | Rru_A1591 | -
rxn10262_c0: isopentadecanoyl-CDPdiacylglycerol:sn-glycerol-3-phosphate 3-phosphatidyltransferase | Glycerol-3-phosphate + CDP-1,2-diisopentadecanoylglycerol <-> CMP + Diisopentadecanoylphosphatidylglycerophosphate | cytosol | 2.7.8.5 | Rru_A2221 and Rru_A2165 | -
rxn10268_c0: isopentadecanoyl-Phosphatidylglycerophosphate phosphohydrolase | H2O + Diisopentadecanoylphosphatidylglycerophosphate -> Phosphate + H+ + Diisopentadecanoylphosphatidylglycerol | cytosol | 3.1.3.27 | Rru_A1869 | -
rxn10229_c0: isopentadecanoyl-CDPdiacylglycerol-serine O-phosphatidyltransferase | L-Serine + CDP-1,2-diisopentadecanoylglycerol -> CMP + 2 H+ + Diisopentadecanoylphosphatidylserine | cytosol | 2.7.8.8 | Rru_A3584 | -
rxn10235_c0: isopentadecanoyl-phosphatidylserine decarboxylase | 2 H+ + Diisopentadecanoylphosphatidylserine <-> CO2 + Diisopentadecanoylphosphatidylethanolamine | cytosol | 4.1.1.65 | Rru_A3585 | -
rxn05358_c0: 2-methylbutanoyl-CoA:[acyl-carrier-protein] transferase | 2-Methylbutyryl-CoA + ACP <-> CoA + H+ + 2-methylbutyryl-ACP | cytosol | 2.3.1.0 | Rru_A3492 and Rru_A2120 and Rru_A0415 | -
rxn05359_c0: 4-methyl-3-oxo-hexanoyl-ACP:malonyl-[acyl-carrier-protein] C-acyltransferase (decarboxylating) | Malonyl-acyl-carrierprotein- + 2-methylbutyryl-ACP -> CO2 + ACP + 4-methyl-3-oxo-hexanoyl-ACP | cytosol | 2.3.1.0 | Rru_A0193 and Rru_A0045 and Rru_A1667 and Rru_A0418 | -
rxn05408_c0: 2-methylpropionyl-CoA:[acyl-carrier-protein] transferase | Isobutyryl-CoA + ACP <-> CoA + H+ + isobutyryl-ACP | cytosol | 2.3.1.0 | Rru_A3492 and Rru_A2120 and Rru_A0415 | -
rxn05409_c0: 2-methylpropionyl-ACP:malonyl-[acyl-carrier-protein] C-acyltransferase (decarboxylating) | Malonyl-acyl-carrierprotein- + isobutyryl-ACP -> CO2 + ACP + 4-methyl-3-oxo-pentanoyl-ACP | cytosol | 2.3.1.0 | Rru_A0193 and Rru_A0045 and Rru_A1667 and Rru_A0418 | -
rxn05452_c0: 14-methyl-hexa-decanoyl-ACP:[acyl-carrier-protein] transferase | CoA + 2 H+ + 14-methyl-hexa-decanoyl-ACP <-> fa12coa + ACP | cytosol | 2.3.1.0 | Rru_A3492 and Rru_A2120 and Rru_A0415 | -
rxn10215_c0: anteisoheptadecanoyl-1-acylglycerol-3-phosphate O-acyltransferase | fa12coa + 1-anteisoheptadecanoyl-sn-glycerol 3-phosphate -> CoA + H+ + 1,2-dianteisoheptadecanoyl-sn-glycerol 3-phosphate | cytosol | 2.3.1.51 | Rru_A3257 and Rru_A3769 | -
rxn10221_c0: anteisoheptadecanoyl-phosphatidate cytidylyltransferase | CTP + 1,2-dianteisoheptadecanoyl-sn-glycerol 3-phosphate <-> PPi + H+ + CDP-1,2-dianteisoheptadecanoylglycerol | cytosol | 2.7.7.41 | Rru_A1591 | -
rxn10227_c0: anteisoheptadecanoyl-CDPdiacylglycerol-serine O-phosphatidyltransferase | L-Serine + CDP-1,2-dianteisoheptadecanoylglycerol -> CMP + 2 H+ + Dianteisoheptadecanoylphosphatidylserine | cytosol | 2.7.8.8 | Rru_A3584 | -
rxn10233_c0: anteisoheptadecanoyl-phosphatidylserine decarboxylase | 2 H+ + Dianteisoheptadecanoylphosphatidylserine <-> CO2 + Dianteisoheptadecanoylphosphatidylethanolamine | cytosol | 4.1.1.65 | Rru_A3585 | -
bio1_biomass: GramNegativeBiomass auto biomass | 35.5403 H2O + 40.1102 ATP + 0.00309647 NAD + 0.00309647 NADP + 0.00309647 CoA + 0.00309647 FAD + 0.00309647 Pyridoxal phosphate + 0.00309647 S-Adenosyl-L-methionine + 0.219088 L-Glutamate + 0.00309647 Heme + 0.00309647 Mn2+ + 0.50987 Glycine + 0.00309647 Zn2+ + 0.427934 L-Alanine + 0.135407 GTP + 0.285438 L-Lysine + 0.200831 L-Aspartate + 0.00309647 GSH + 0.00309647 Sulfate + 0.246697 L-Arginine + 0.0841036 CTP + 0.219088 L-Glutamine + 0.179456 L-Serine + 0.00309647 TPP + 0.00309647 Cu2+ + 0.127801 L-Methionine + 0.0908319 UTP + 0.00309647 Ca2+ + 0.0472019 L-Tryptophan + 0.154519 L-Phenylalanine + 0.120677 L-Tyrosine + 0.0761465 L-Cysteine + 0.00309647 Tetrahydrofolate + 0.00309647 Cl- + 0.375389 L-Leucine + 0.0110845 dATP + 0.00309647 Putrescine + 0.0792636 L-Histidine + 0.184355 L-Proline + 0.200831 L-Asparagine + 0.00309647 Co2+ + 0.352233 L-Valine + 0.211073 L-Threonine + 0.00309647 Calomide + 0.00309647 10-Formyltetrahydrofolate + 0.00309647 K+ + 0.00309647 Riboflavin + 0.0209517 dGTP + 0.00309647 Mg + 0.00309647 Spermidine + 0.241799 L-Isoleucine + 0.00309647 5-Methyltetrahydrofolate + 0.0209517 dCTP + 0.0110845 TTP + 0.00309647 Siroheme + 0.0250106 Bactoprenyl diphosphate + 0.00309647 Fe2+ + 0.00309647 fe3 + 0.00309647 ACP + 0.00309647 2-Demethylmenaquinone 8 + 0.0250106 core oligosaccharide lipid A + 0.00309647 Menaquinone 8 + 0.010648 phosphatidylethanolamine dioctadecanoyl + 0.010648 Phosphatidylglycerol dioctadecanoyl + 0.00309647 Ubiquinone-8 + 0.0250106 Peptidoglycan polymer (n subunits) + 0.010648 Diisoheptadecanoylphosphatidylethanolamine + 0.010648 Dianteisoheptadecanoylphosphatidylethanolamine + 0.010648 Diisoheptadecanoylphosphatidylglycerol + 0.010648 Dianteisoheptadecanoylphosphatidylglycerol + 0.010648 Stearoylcardiolipin (B. subtilis) + 0.010648 Isoheptadecanoylcardiolipin (B. subtilis) + 0.010648 Anteisoheptadecanoylcardiolipin (B. subtilis) + Protein biosynthesis + DNA replication + RNA transcription -> 40 ADP + 39.9969 Phosphate + 0.484591 PPi + 40 H+ + 0.00309647 Dimethylbenzimidazole + 0.00309647 Cobinamide + Biomass + 0.00309647 apo-ACP + 0.0250106 Peptidoglycan polymer (n-1 subunits) | cytosol | - | - | -
rxn10195_c0: Teichoic acid (glucose substituted) export | Prenol-45n teichoic acid-glucose substituted + Peptidoglycan polymer (n-1 subunits) <-> H+ + Undecaprenylphosphate + glycerol teichoic acid (n=45), linked, glucose substituted | cytosol | 3.6.3.40 | Rru_B0028 | -
rxn10194_c0: Teichoic acid (unsubstituted) export | Prenol-45n teichoic acid + Peptidoglycan polymer (n-1 subunits) <-> H+ + Undecaprenylphosphate + glycerol teichoic acid (n=45), linked, unsubstituted | cytosol | 3.6.3.40 | Rru_B0028 | -
rxn10196_c0: Teichoic acid (D-alanine substituted) export | Prenol-45n teichoic acid-alanine substituted + Peptidoglycan polymer (n-1 subunits) <-> H+ + Undecaprenylphosphate + glycerol teichoic acid (n=45), linked, D-ala substituted | cytosol | 3.6.3.40 | Rru_B0028 | -
rxn10199_c0: Peptidoglycan subunit synthesis | Undecaprenyl-diphospho-N-acetylmuramoyl--N-acetylglucosamine-L-ala-D-glu-meso-2-6-diaminopimeloyl-D-ala-D-ala + Peptidoglycan polymer (n-1 subunits) <-> Bactoprenyl diphosphate + Peptidoglycan polymer (n subunits) | cytosol | - | Rru_A0105 and Rru_A3393 and Rru_A2147 and Rru_A2520 | -
rxn10260_c0: anteisoheptadecanoyl-CDPdiacylglycerol:sn-glycerol-3-phosphate 3-phosphatidyltransferase | Glycerol-3-phosphate + CDP-1,2-dianteisoheptadecanoylglycerol <-> CMP + Dianteisoheptadecanoylphosphatidylglycerophosphate | cytosol | 2.7.8.5 | Rru_A2221 and Rru_A2165 | -
rxn10266_c0: anteisoheptadecanoyl-Phosphatidylglycerophosphate phosphohydrolase | H2O + Dianteisoheptadecanoylphosphatidylglycerophosphate -> Phosphate + H+ + Dianteisoheptadecanoylphosphatidylglycerol | cytosol | 3.1.3.27 | Rru_A1869 | -
rxn10338_c0: anteisoheptadecanoyl-cardiolipin synthase | 2 Dianteisoheptadecanoylphosphatidylglycerol -> Glycerol + Anteisoheptadecanoylcardiolipin (B. subtilis) | cytosol | - | - | -
rxn10206_c0: anteisoheptadecanoyl-glycerol-3-phosphate O-acyltransferase | Glycerol-3-phosphate + fa12coa -> CoA + 1-anteisoheptadecanoyl-sn-glycerol 3-phosphate | cytosol | 2.3.1.15 | Rru_A3192 and Rru_A1666 | -
rxn05451_c0: 12-methyl-tetra-decanoyl-ACP:[acyl-carrier-protein] transferase | CoA + 2 H+ + 12-methyl-tetra-decanoyl-ACP <-> fa4coa + ACP | cytosol | 2.3.1.0 | Rru_A2120 and Rru_A3492 and Rru_A0415 | -
rxn10209_c0: anteisopentadecanoyl-glycerol-3-phosphate O-acyltransferase | Glycerol-3-phosphate + fa4coa -> CoA + 1-anteisopentadecanoyl-sn-glycerol 3-phosphate | cytosol | 2.3.1.15 | Rru_A3192 and Rru_A1666 | -
rxn10218_c0: anteisopentadecanoyl-1-acylglycerol-3-phosphate O-acyltransferase | fa4coa + 1-anteisopentadecanoyl-sn-glycerol 3-phosphate -> CoA + H+ + 1,2-dianteisopentadecanoyl-sn-glycerol 3-phosphate | cytosol | 2.3.1.51 | Rru_A3257 and Rru_A3769 | -
rxn10224_c0: anteisopentadecanoyl-phosphatidate cytidylyltransferase | CTP + 1,2-dianteisopentadecanoyl-sn-glycerol 3-phosphate <-> PPi + H+ + CDP-1,2-dianteisopentadecanoylglycerol | cytosol | 2.7.7.41 | Rru_A1591 | -
rxn10230_c0: anteisopentadecanoyl-CDPdiacylglycerol-serine O-phosphatidyltransferase | L-Serine + CDP-1,2-dianteisopentadecanoylglycerol -> CMP + 2 H+ + Dianteisopentadecanoylphosphatidylserine | cytosol | 2.7.8.8 | Rru_A3584 | -
rxn10236_c0: anteisopentadecanoyl-phosphatidylserine decarboxylase | 2 H+ + Dianteisopentadecanoylphosphatidylserine <-> CO2 + Dianteisopentadecanoylphosphatidylethanolamine | cytosol | 4.1.1.65 | Rru_A3585 | -
rxn10263_c0: anteisopentadecanoyl-CDPdiacylglycerol:sn-glycerol-3-phosphate 3-phosphatidyltransferase | Glycerol-3-phosphate + CDP-1,2-dianteisopentadecanoylglycerol <-> CMP + Dianteisopentadecanoylphosphatidylglycerophosphate | cytosol | 2.7.8.5 | Rru_A2221 and Rru_A2165 | -
rxn10269_c0: anteisopentadecanoyl-Phosphatidylglycerophosphate phosphohydrolase | H2O + Dianteisopentadecanoylphosphatidylglycerophosphate -> Phosphate + H+ + Dianteisopentadecanoylphosphatidylglycerol | cytosol | 3.1.3.27 | Rru_A1869 | -
rxn05455_c0: 12-methyl-tridecanoyl-ACP:[acyl-carrier-protein] transferase | CoA + 2 H+ + 12-methyl-tridecanoyl-ACP <-> fa1coa + ACP | cytosol | 2.3.1.0 | Rru_A2120 and Rru_A3492 and Rru_A0415 | -
rxn10216_c0: isotetradecanoyl-1-acylglycerol-3-phosphate O-acyltransferase | fa1coa + 1-isotetradecanoyl-sn-glycerol 3-phosphate -> CoA + H+ + 1,2-diisotetradecanoyl-sn-glycerol 3-phosphate | cytosol | 2.3.1.51 | Rru_A3257 and Rru_A3769 | -
rxn10222_c0: isotetradecanoyl-phosphatidate cytidylyltransferase | CTP + 1,2-diisotetradecanoyl-sn-glycerol 3-phosphate <-> PPi + H+ + CDP-1,2-diisotetradecanoylglycerol | cytosol | 2.7.7.41 | Rru_A1591 | -
rxn10228_c0: isotetradecanoyl-CDPdiacylglycerol-serine O-phosphatidyltransferase | L-Serine + CDP-1,2-diisotetradecanoylglycerol -> CMP + 2 H+ + Diisotetradecanoylphosphatidylserine | cytosol | 2.7.8.8 | Rru_A3584 | -
rxn10234_c0: isotetradecanoyl-phosphatidylserine decarboxylase | 2 H+ + Diisotetradecanoylphosphatidylserine <-> CO2 + Diisotetradecanoylphosphatidylethanolamine | cytosol | 4.1.1.65 | Rru_A3585 | -
rxn10261_c0: isotetradecanoyl-CDPdiacylglycerol:sn-glycerol-3-phosphate 3-phosphatidyltransferase | Glycerol-3-phosphate + CDP-1,2-diisotetradecanoylglycerol <-> CMP + Diisotetradecanoylphosphatidylglycerophosphate | cytosol | 2.7.8.5 | Rru_A2221 and Rru_A2165 | -
rxn10267_c0: isotetradecanoyl-Phosphatidylglycerophosphate phosphohydrolase | H2O + Diisotetradecanoylphosphatidylglycerophosphate -> Phosphate + H+ + Diisotetradecanoylphosphatidylglycerol | cytosol | 3.1.3.27 | Rru_A1869 | -
rxn10207_c0: isotetradecanoyl-glycerol-3-phosphate O-acyltransferase | Glycerol-3-phosphate + fa1coa -> CoA + 1-isotetradecanoyl-sn-glycerol 3-phosphate | cytosol | 2.3.1.15 | Rru_A3192 and Rru_A1666 | -
rxn05454_c0: 15-methyl-hexa-decanoyl-ACP:[acyl-carrier-protein] transferase | CoA + 2 H+ + 15-methyl-hexa-decanoyl-ACP <-> fa11coa + ACP | cytosol | 2.3.1.0 | Rru_A3492 and Rru_A2120 and Rru_A0415 | -
rxn10205_c0: isoheptadecanoyl-glycerol-3-phosphate O-acyltransferase | Glycerol-3-phosphate + fa11coa -> CoA + 1-isoheptadecanoyl-sn-glycerol 3-phosphate | cytosol | 2.3.1.15 | Rru_A3192 and Rru_A1666 | -
rxn10214_c0: isoheptadecanoyl-1-acylglycerol-3-phosphate O-acyltransferase | fa11coa + 1-isoheptadecanoyl-sn-glycerol 3-phosphate -> CoA + H+ + 1,2-diisoheptadecanoyl-sn-glycerol 3-phosphate | cytosol | 2.3.1.51 | Rru_A3257 and Rru_A3769 | -
rxn10220_c0: isoheptadecanoyl-phosphatidate cytidylyltransferase | CTP + 1,2-diisoheptadecanoyl-sn-glycerol 3-phosphate <-> PPi + H+ + CDP-1,2-diisoheptadecanoylglycerol | cytosol | 2.7.7.41 | Rru_A1591 | -
rxn10226_c0: isoheptadecanoyl-CDPdiacylglycerol-serine O-phosphatidyltransferase | L-Serine + CDP-1,2-diisoheptadecanoylglycerol -> CMP + 2 H+ + Diisoheptadecanoylphosphatidylserine | cytosol | 2.7.8.8 | Rru_A3584 | -
rxn10232_c0: isoheptadecanoyl-phosphatidylserine decarboxylase | 2 H+ + Diisoheptadecanoylphosphatidylserine <-> CO2 + Diisoheptadecanoylphosphatidylethanolamine | cytosol | 4.1.1.65 | Rru_A3585 | -
rxn10259_c0: isoheptadecanoyl-CDPdiacylglycerol:sn-glycerol-3-phosphate 3-phosphatidyltransferase | Glycerol-3-phosphate + CDP-1,2-diisoheptadecanoylglycerol <-> CMP + Diisoheptadecanoylphosphatidylglycerophosphate | cytosol | 2.7.8.5 | Rru_A2221 and Rru_A2165 | -
rxn10265_c0: isoheptadecanoyl-Phosphatidylglycerophosphate phosphohydrolase | H2O + Diisoheptadecanoylphosphatidylglycerophosphate -> Phosphate + H+ + Diisoheptadecanoylphosphatidylglycerol | cytosol | 3.1.3.27 | Rru_A1869 | -
rxn10337_c0: isoheptadecanoyl-cardiolipin synthase | 2 Diisoheptadecanoylphosphatidylglycerol -> Glycerol + Isoheptadecanoylcardiolipin (B. subtilis) | cytosol | - | - | -
rxn05383_c0: 3-methylbutanoyl-CoA:[acyl-carrier-protein] transferase | Isovaleryl-CoA + ACP <-> CoA + H+ + isovaleryl-ACP | cytosol | 2.3.1.0 | Rru_A2120 and Rru_A3492 and Rru_A0415 | -
rxn05384_c0: 3-methylbutanoyl-ACP:malonyl-[acyl-carrier-protein] C-acyltransferase (decarboxylating) | Malonyl-acyl-carrierprotein- + isovaleryl-ACP -> CO2 + ACP + 5-methyl-3-oxo-hexanoyl-ACP | cytosol | 2.3.1.0 | Rru_A1667 and Rru_A0045 and Rru_A0193 and Rru_A0418 | -
rxn05385_c0: 5-methyl-3-oxo-hexanoyl-ACP:NADP+ oxidoreductase | NADPH + H+ + 5-methyl-3-oxo-hexanoyl-ACP <-> NADP + 5-methyl-3-hydroxy-hexanoyl-ACP | cytosol | 1.1.1.0 | Rru_A3017 and Rru_A1264 and Rru_A2747 and Rru_A0339 and Rru_A0416 | -
rxn05386_c0: 5-methyl-3-hydroxy-hexanoyl-ACP hydro-lyase | 5-methyl-3-hydroxy-hexanoyl-ACP -> H2O + 5-methyl-trans-hex-2-enoyl-ACP | cytosol | 4.2.1.0 | - | -
rxn05439_c0: 5-methyl-trans-hex-2-enoyl-ACP:NAD+ oxidoreductase (A-specific) | NADH + H+ + 5-methyl-trans-hex-2-enoyl-ACP -> NAD + 5-methyl-hexanoyl-ACP | cytosol | 1.3.1.0 | Rru_A3226 and Rru_A2624 | -
rxn05388_c0: 5-methyl-hexanoyl-ACP:malonyl-[acyl-carrier-protein] C-acyltransferase (decarboxylating) | Malonyl-acyl-carrierprotein- + 5-methyl-hexanoyl-ACP -> CO2 + ACP + 7-methyl-3-oxo-octanoyl-ACP | cytosol | 2.3.1.0 | Rru_A1667 and Rru_A0045 and Rru_A0193 and Rru_A0418 | -
rxn05389_c0: 7-methyl-3-oxo-octanoyl-ACP:NADP+ oxidoreductase | NADPH + H+ + 7-methyl-3-oxo-octanoyl-ACP <-> NADP + 7-methyl-3-hydroxy-octanoyl-ACP | cytosol | 1.1.1.0 | Rru_A3017 and Rru_A1264 and Rru_A2747 and Rru_A0339 and Rru_A0416 | -
rxn05390_c0: 7-methyl-3-hydroxy-octanoyl-ACP hydro-lyase | 7-methyl-3-hydroxy-octanoyl-ACP -> H2O + 7-methyl-trans-oct-2-enoyl-ACP | cytosol | 4.2.1.0 | - | -
rxn05440_c0: 7-methyl-trans-oct-2-enoyl-ACP:NAD+ oxidoreductase (A-specific) | NADH + H+ + 7-methyl-trans-oct-2-enoyl-ACP -> NAD + 7-methyl-octanoyl-ACP | cytosol | 1.3.1.0 | Rru_A3226 and Rru_A2624 | -
rxn05392_c0: 7-methyl-octanoyl-ACP:malonyl-[acyl-carrier-protein] C-acyltransferase (decarboxylating) | Malonyl-acyl-carrierprotein- + 7-methyl-octanoyl-ACP -> CO2 + ACP + 9-methyl-3-oxo-decanoyl-ACP | cytosol | 2.3.1.0 | Rru_A0193 and Rru_A0045 and Rru_A1667 and Rru_A0418 | -
rxn05393_c0: 9-methyl-3-oxo-decanoyl-ACP:NADP+ oxidoreductase | NADPH + H+ + 9-methyl-3-oxo-decanoyl-ACP <-> NADP + 9-methyl-3-hydroxy-decanoyl-ACP | cytosol | 1.1.1.0 | Rru_A3017 and Rru_A1264 and Rru_A2747 and Rru_A0339 and Rru_A0416 | -
rxn05394_c0: 9-methyl-3-hydroxy-decanoyl-ACP hydro-lyase | 9-methyl-3-hydroxy-decanoyl-ACP -> H2O + 9-methyl-trans-dec-2-enoyl-ACP | cytosol | 4.2.1.0 | - | -
rxn05441_c0: 9-methyl-trans-dec-2-enoyl-ACP:NAD+ oxidoreductase (A-specific) | NADH + H+ + 9-methyl-trans-dec-2-enoyl-ACP -> NAD + 9-methyl-decanoyl-ACP | cytosol | 1.3.1.0 | Rru_A3226 and Rru_A2624 | -
rxn05396_c0: 9-methyl-decanoyl-ACP:malonyl-[acyl-carrier-protein] C-acyltransferase (decarboxylating) | Malonyl-acyl-carrierprotein- + 9-methyl-decanoyl-ACP -> CO2 + ACP + 11-methyl-3-oxo-dodecanoyl-ACP | cytosol | 2.3.1.0 | Rru_A0193 and Rru_A0045 and Rru_A1667 and Rru_A0418 | -
rxn05397_c0: 11-methyl-3-oxo-dodecanoyl-ACP:NADP+ oxidoreductase | NADPH + H+ + 11-methyl-3-oxo-dodecanoyl-ACP <-> NADP + 11-methyl-3-hydroxy-dodecanoyl-ACP | cytosol | 1.1.1.0 | Rru_A3017 and Rru_A1264 and Rru_A2747 and Rru_A0339 and Rru_A0416 | -
rxn05398_c0: 11-methyl-3-hydroxy-dodecanoyl-ACP hydro-lyase | 11-methyl-3-hydroxy-dodecanoyl-ACP -> H2O + 11-methyl-trans-dodec-2-enoyl-ACP | cytosol | 4.2.1.0 | - | -
rxn05442_c0: 11-methyl-trans-dodec-2-enoyl-ACP:NAD+ oxidoreductase (A-specific) | NADH + H+ + 11-methyl-trans-dodec-2-enoyl-ACP -> NAD + 11-methyl-dodecanoyl-ACP | cytosol | 1.3.1.0 | Rru_A3226 and Rru_A2624 | -
rxn05400_c0: 11-methyl-dodecanoyl-ACP:malonyl-[acyl-carrier-protein] C-acyltransferase (decarboxylating) | Malonyl-acyl-carrierprotein- + 11-methyl-dodecanoyl-ACP -> CO2 + ACP + 13-methyl-3-oxo-tetra-decanoyl-ACP | cytosol | 2.3.1.0 | Rru_A0193 and Rru_A0045 and Rru_A1667 and Rru_A0418 | -
rxn05401_c0: 13-methyl-3-oxo-tetra-decanoyl-ACP:NADP+ oxidoreductase | NADPH + H+ + 13-methyl-3-oxo-tetra-decanoyl-ACP <-> NADP + 13-methyl-3-hydroxy-tetra-decanoyl-ACP | cytosol | 1.1.1.0 | Rru_A3017 and Rru_A1264 and Rru_A2747 and Rru_A0339 and Rru_A0416 | -
rxn05402_c0: 13-methyl-3-hydroxy-tetra-decanoyl-ACP hydro-lyase | 13-methyl-3-hydroxy-tetra-decanoyl-ACP -> H2O + 13-methyl-trans-tetra-dec-2-enoyl-ACP | cytosol | 4.2.1.0 | - | -
rxn05443_c0: 13-methyl-trans-tetra-dec-2-enoyl-ACP:NAD+ oxidoreductase (A-specific) | NADH + H+ + 13-methyl-trans-tetra-dec-2-enoyl-ACP -> NAD + 13-methyl-tetra-decanoyl-ACP | cytosol | 1.3.1.0 | Rru_A3226 and Rru_A2624 | -
rxn05404_c0: 13-methyl-tetra-decanoyl-ACP:malonyl-[acyl-carrier-protein] C-acyltransferase (decarboxylating) | Malonyl-acyl-carrierprotein- + 13-methyl-tetra-decanoyl-ACP -> CO2 + ACP + 15-methyl-3-oxo-hexa-decanoyl-ACP | cytosol | 2.3.1.0 | Rru_A1667 and Rru_A0045 and Rru_A0193 and Rru_A0418 | -
rxn05405_c0: 15-methyl-3-oxo-hexa-decanoyl-ACP:NADP+ oxidoreductase | NADPH + H+ + 15-methyl-3-oxo-hexa-decanoyl-ACP <-> NADP + 15-methyl-3-hydroxy-hexa-decanoyl-ACP | cytosol | 1.1.1.0 | Rru_A3017 and Rru_A1264 and Rru_A2747 and Rru_A0339 and Rru_A0416 | -
rxn05406_c0: 15-methyl-3-hydroxy-hexa-decanoyl-ACP hydro-lyase | 15-methyl-3-hydroxy-hexa-decanoyl-ACP -> H2O + 15-methyl-trans-hexa-dec-2-enoyl-ACP | cytosol | 4.2.1.0 | - | -
rxn05444_c0: 15-methyl-trans-hexa-dec-2-enoyl-ACP:NAD+ oxidoreductase (A-specific) | NADH + H+ + 15-methyl-trans-hexa-dec-2-enoyl-ACP -> NAD + 15-methyl-hexa-decanoyl-ACP | cytosol | 1.3.1.0 | Rru_A3226 and Rru_A2624 | -
rxn05410_c0: 4-methyl-3-oxo-pentanoyl-ACP:NADP+ oxidoreductase | NADPH + H+ + 4-methyl-3-oxo-pentanoyl-ACP <-> NADP + 4-methyl-3-hydroxy-pentanoyl-ACP | cytosol | 1.1.1.0 | Rru_A3017 and Rru_A1264 and Rru_A2747 and Rru_A0339 and Rru_A0416 | -
rxn05360_c0: 4-methyl-3-oxo-hexanoyl-ACP:NADP+ oxidoreductase | NADPH + H+ + 4-methyl-3-oxo-hexanoyl-ACP <-> NADP + 4-methyl-3-hydroxy-hexanoyl-ACP | cytosol | 1.1.1.0 | Rru_A3017 and Rru_A1264 and Rru_A2747 and Rru_A0339 and Rru_A0416 | -
rxn05361_c0: 4-methyl-3-hydroxy-hexanoyl-ACP hydro-lyase | 4-methyl-3-hydroxy-hexanoyl-ACP -> H2O + 4-methyl-trans-hex-2-enoyl-ACP | cytosol | 4.2.1.0 | - | -
rxn05433_c0: 4-methyl-trans-hex-2-enoyl-ACP:NAD+ oxidoreductase (A-specific) | NADH + H+ + 4-methyl-trans-hex-2-enoyl-ACP -> NAD + 4-methyl-hexanoyl-ACP | cytosol | 1.3.1.0 | Rru_A3226 and Rru_A2624 | -
rxn05363_c0: 4-methyl-hexanoyl-ACP:malonyl-[acyl-carrier-protein] C-acyltransferase (decarboxylating) | Malonyl-acyl-carrierprotein- + 4-methyl-hexanoyl-ACP -> CO2 + ACP + 6-methyl-3-oxo-octanoyl-ACP | cytosol | 2.3.1.0 | Rru_A0193 and Rru_A0045 and Rru_A1667 and Rru_A0418 | -
rxn05364_c0: 6-methyl-3-oxo-octanoyl-ACP:NADP+ oxidoreductase | NADPH + H+ + 6-methyl-3-oxo-octanoyl-ACP <-> NADP + 6-methyl-3-hydroxy-octanoyl-ACP | cytosol | 1.1.1.0 | Rru_A3017 and Rru_A1264 and Rru_A2747 and Rru_A0339 and Rru_A0416 | -
rxn05365_c0: 6-methyl-3-hydroxy-octanoyl-ACP hydro-lyase | 6-methyl-3-hydroxy-octanoyl-ACP -> H2O + 6-methyl-trans-oct-2-enoyl-ACP | cytosol | 4.2.1.0 | - | -
rxn05434_c0: 6-methyl-trans-oct-2-enoyl-ACP:NAD+ oxidoreductase (A-specific) | NADH + H+ + 6-methyl-trans-oct-2-enoyl-ACP -> NAD + 6-methyl-octanoyl-ACP | cytosol | 1.3.1.0 | Rru_A3226 and Rru_A2624 | -
rxn05367_c0: 6-methyl-octanoyl-ACP:malonyl-[acyl-carrier-protein] C-acyltransferase (decarboxylating) | Malonyl-acyl-carrierprotein- + 6-methyl-octanoyl-ACP -> CO2 + ACP + 8-methyl-3-oxo-decanoyl-ACP | cytosol | 2.3.1.0 | Rru_A1667 and Rru_A0045 and Rru_A0193 and Rru_A0418 | -
rxn05368_c0: 8-methyl-3-oxo-decanoyl-ACP:NADP+ oxidoreductase | NADPH + H+ + 8-methyl-3-oxo-decanoyl-ACP <-> NADP + 8-methyl-3-hydroxy-decanoyl-ACP | cytosol | 1.1.1.0 | Rru_A3017 and Rru_A1264 and Rru_A2747 and Rru_A0339 and Rru_A0416 | -
rxn05369_c0: 8-methyl-3-hydroxy-decanoyl-ACP hydro-lyase | 8-methyl-3-hydroxy-decanoyl-ACP -> H2O + 8-methyl-trans-dec-2-enoyl-ACP | cytosol | 4.2.1.0 | - | -
rxn05435_c0: 8-methyl-trans-dec-2-enoyl-ACP:NAD+ oxidoreductase (A-specific) | NADH + H+ + 8-methyl-trans-dec-2-enoyl-ACP -> NAD + 8-methyl-decanoyl-ACP | cytosol | 1.3.1.0 | Rru_A3226 and Rru_A2624 | -
rxn05371_c0: 8-methyl-decanoyl-ACP:malonyl-[acyl-carrier-protein] C-acyltransferase (decarboxylating) | Malonyl-acyl-carrierprotein- + 8-methyl-decanoyl-ACP -> CO2 + ACP + 10-methyl-3-oxo-dodecanoyl-ACP | cytosol | 2.3.1.0 | Rru_A0193 and Rru_A0045 and Rru_A1667 and Rru_A0418 | -
rxn05372_c0: 10-methyl-3-oxo-dodecanoyl-ACP:NADP+ oxidoreductase | NADPH + H+ + 10-methyl-3-oxo-dodecanoyl-ACP <-> NADP + 10-methyl-3-hydroxy-dodecanoyl-ACP | cytosol | 1.1.1.0 | Rru_A3017 and Rru_A1264 and Rru_A2747 and Rru_A0339 and Rru_A0416 | -